sitosterol degradation to androstenedione in Stanieria cyanosphaera
Subsystem of Stanieria-Cyanosphaera (paromita98/RECONSTRUCTION-OF-GENOME-SCALE-METABOLIC-MODEL), a genome-scale metabolic model of Stanieria cyanosphaera. It holds 19 reactions.

1. Succinyl-CoA:acetyl-CoA C-acyltransferase (rxn00598_c0), EC 2.3.1.9, 2.3.1.16
   CoA + 3-Oxoadipyl-CoA -> Acetyl-CoA + Succinyl-CoA  (cytosol)

2. acetyl-CoA:propanoyl-CoA 2-C-acetyltransferase (rxn00676_c0), EC 2.3.1.9, 2.3.1.16
   Acetyl-CoA + Propionyl-CoA <-> CoA + 2-Methylacetoacetyl-CoA  (cytosol)

3. butanoyl-CoA:acetyl-CoA C-butanoyltransferase (rxn00874_c0), EC 2.3.1.9, 2.3.1.16
   Acetyl-CoA + Butyryl-CoA <-> CoA + 3-Oxohexanoyl-CoA  (cytosol)

4. Octanoyl-CoA:acetyl-CoA C-acyltransferase (rxn02680_c0), EC 2.3.1.9, 2.3.1.16
   Acetyl-CoA + Octanoyl-CoA <-> CoA + 3-Oxodecanoyl-CoA  (cytosol)

5. myristoyl-CoA:acetylCoA C-myristoyltransferase (rxn02804_c0), EC 2.3.1.9, 2.3.1.16
   Acetyl-CoA + Myristoyl-CoA <-> CoA + 3-Oxopalmitoyl-CoA  (cytosol)

6. Decanoyl-CoA:acetyl-CoA C-acyltransferase (rxn03243_c0), EC 2.3.1.9, 2.3.1.16
   Acetyl-CoA + Decanoyl-CoA <-> CoA + 3-Oxododecanoyl-CoA  (cytosol)

7. Hexanoyl-CoA:acetyl-CoA C-acyltransferase (rxn03248_c0), EC 2.3.1.9, 2.3.1.16
   Acetyl-CoA + Hexanoyl-CoA <-> CoA + 3-Oxooctanoyl-CoA  (cytosol)

8. rxn03796 (rxn03796_c0), EC 2.3.1.9, 2.3.1.16
   CoA + Benzoyl acetyl-CoA <-> H+ + Acetyl-CoA + Benzoyl-CoA  (cytosol)

9. Acyl-CoA:acetyl-CoA C-acyltransferase (rxn05831_c0), EC 2.3.1.9, 2.3.1.16
   Acetyl-CoA + Acyl-CoA <-> CoA + 3-Oxoacyl-CoA  (cytosol)

10. Lauroyl-CoA:acetyl-CoA C-acyltransferase (rxn06510_c0), EC 2.3.1.9, 2.3.1.16
   Acetyl-CoA + Lauroyl-CoA <-> CoA + 3-Oxotetradecanoyl-CoA  (cytosol)

11. rxn07681 (rxn07681_c0), EC 2.3.1.9, 2.3.1.16
   Acetyl-CoA + OPC6-CoA <-> CoA + 3-Oxo-OPC8-CoA  (cytosol)

12. rxn07685 (rxn07685_c0), EC 2.3.1.9, 2.3.1.16
   Acetyl-CoA + OPC4-CoA <-> CoA + 3-Oxo-OPC6-CoA  (cytosol)

13. rxn07689 (rxn07689_c0), EC 2.3.1.9, 2.3.1.16
   Acetyl-CoA + (+)-7-Isojasmonic acid CoA <-> CoA + 3-Oxo-OPC4-CoA  (cytosol)

14. rxn07727 (rxn07727_c0), EC 2.3.1.9, 2.3.1.16
   Acetyl-CoA + (4Z,7Z,10Z,13Z,16Z,19Z)-Docosahexaenoyl-CoA <-> CoA + (6Z,9Z,12Z,15Z,18Z,21Z)-3-Oxotetracosahexa-6,9,12,15,18,21-enoyl-CoA  (cytosol)

15. rxn07743 (rxn07743_c0), EC 2.3.1.9, 2.3.1.16
   Acetyl-CoA + (4Z,7Z,10Z,13Z,16Z)-Docosapentaenoyl-CoA <-> CoA + (6Z,9Z,12Z,15Z,18Z)-3-Oxotetracosapenta-6,9,12,15,18-enoyl-CoA  (cytosol)

16. 7-methyl-3-oxo-6-octenoyl-CoA:acetyl-CoA C-acyltransferase (rxn07880_c0), EC 2.3.1.9, 2.3.1.16
   CoA + 7-Methyl-3-oxo-6-octenoyl-CoA <-> Acetyl-CoA + 5-Methylhex-4-enoyl-CoA  (cytosol)

17. 3-methylcrotonyl-CoA:acetyl-CoA C-acyltransferase (rxn07884_c0), EC 2.3.1.9, 2.3.1.16
   CoA + 5-Methyl-3-oxo-4-hexenoyl-CoA <-> H+ + Acetyl-CoA + Dimethylacryloyl-CoA  (cytosol)

18. acetyl-CoA C-acyltransferase, putative / 3-ketoacyl-CoA thiolase, putative (rxn03288_c0), EC 2.3.1.9, 2.3.1.16
   CoA + 3alpha,7alpha-Dihydroxy-5beta-24-oxocholestanoyl-CoA -> Propionyl-CoA + Chenodeoxyglycocholoyl-CoA  (cytosol)

19. 3-ketoacyl-CoA thiolase (rxn08767_c0), EC 2.3.1.9, 2.3.1.16
   CoA + 3-Oxostearoyl-CoA -> H+ + Acetyl-CoA + Palmitoyl-CoA  (cytosol)